Latilactobacillus_curvatus_ELA214062_testmultiplegenomes (TheMEMOLab/SalmonMicrobialGenomeAtlas_SMGA): Alanine and aspartate metabolism
Organism: Latilactobacillus curvatus
7 reactions and 7 genes.

reaction | equation | compartment | EC | gene rule | PMID
ASPR: aspartase racemase | D-aspartate ⇌ L-aspartate | cytosol | 5.1.1.13 | Latilactobacillus_curvatus_ELA214062__testmultiplegenomes.RAST.CDS.272 | -
ASNS1: Asparagine Synthase (Glutamine-Hydrolysing) | L-aspartate + ATP + L-glutamine + Water → AMP + L-asparagine + L-glutamate + proton + Diphosphate | cytosol | 6.3.5.4 | Latilactobacillus_curvatus_ELA214062__testmultiplegenomes.RAST.CDS.446 | -
r0127: L-Asparagine Amidohydrolase / Cyanoamino Acid Metabolism / Nitrogen Metabolism Ec:3.5.1.1 Ec:3.5.1.38 | L-asparagine + Water → L-aspartate + Ammonium | cytosol | - | Latilactobacillus_curvatus_ELA214062__testmultiplegenomes.RAST.CDS.639 | -
ASP4DC: L-aspartate 4-carboxy-lyase (L-alanine-forming) | L-aspartate + proton ⇌ L-alanine + Carbon dioxide | cytosol | 4.1.1.12 | Latilactobacillus_curvatus_ELA214062__testmultiplegenomes.RAST.CDS.270 | -
ALAR: Alanine Racemase | L-alanine ⇌ D-alanine | cytosol | 5.1.1.1 | Latilactobacillus_curvatus_ELA214062__testmultiplegenomes.RAST.CDS.1658 or Latilactobacillus_curvatus_ELA214062__testmultiplegenomes.RAST.CDS.272 | -
ALAALA: D-alanine--D-alanine ligase (EC 6.3.2.4) | 2 D-alanine + ATP → ADP + D-Alanyl-D-alanine + proton + hydrogenphosphate | cytosol | - | Latilactobacillus_curvatus_ELA214062__testmultiplegenomes.RAST.CDS.696 | -
ASPTA: Aspartate Transaminase | 2-Oxoglutarate + L-aspartate ⇌ L-glutamate + Oxaloacetate | cytosol | 2.6.1.1 | Latilactobacillus_curvatus_ELA214062__testmultiplegenomes.RAST.CDS.1103 | -

Genes: Latilactobacillus_curvatus_ELA214062__testmultiplegenomes.RAST.CDS.696, Latilactobacillus_curvatus_ELA214062__testmultiplegenomes.RAST.CDS.1658, Latilactobacillus_curvatus_ELA214062__testmultiplegenomes.RAST.CDS.272, Latilactobacillus_curvatus_ELA214062__testmultiplegenomes.RAST.CDS.446, Latilactobacillus_curvatus_ELA214062__testmultiplegenomes.RAST.CDS.270, Latilactobacillus_curvatus_ELA214062__testmultiplegenomes.RAST.CDS.1103, Latilactobacillus_curvatus_ELA214062__testmultiplegenomes.RAST.CDS.639